Pentose and glucuronate interconversions in Bacteroidales bacterium Phil12
Subsystem of 1958820.0 (lanl/friendlyNets), a genome-scale metabolic model of Bacteroidales bacterium Phil12. It holds 13 reactions and 12 genes.
The model file names no subsystems; reactions are grouped by the subsystem or pathway that their identifiers have in BiGG, VMH, KEGG or MetaCyc, so a group may be only a fragment of its pathway.

1. UDP-glucose:NAD+ 6-oxidoreductase, EC 1.1.1.22
   UDP-glucose + H2O + 2 NAD ⇌ UDPglucuronate + 2 NADH + 3 H+  (cytosol)
   Genes: MDA3822445.1 or MDA3821764.1

2. ATP:D-ribulose 5-phosphotransferase, EC 2.7.1.16, 2.7.1.47
   D-Ribulose + ATP → ADP + H+ + D-Ribulose5-phosphate  (cytosol)
   Genes: MDA3823622.1

3. 5-Dehydro-4-deoxy-D-glucuronate ketol-isomerase, EC 5.3.1.17
   5-Dehydro-4-deoxy-D-glucuronate ⇌ 2,5-Diketo-3-deoxy-D-gluconate  (cytosol)
   Genes: MDA3823512.1

4. 2-Dehydro-3-deoxy-D-gluconate:NAD+ 5-oxidoreductase, EC 1.1.1.125, 1.1.1.127
   2-keto-3-deoxygluconate + NAD ⇌ NADH + H+ + 2,5-Diketo-3-deoxy-D-gluconate  (cytosol)
   Genes: MDA3824285.1

5. L-Arabinose aldose-ketose-isomerase, EC 5.3.1.4
   L-Arabinose ⇌ L-Ribulose  (cytosol)
   Genes: MDA3823620.1

6. ATP:L-ribulose 5-phosphotransferase, EC 2.7.1.16
   ATP + L-Ribulose → ADP + H+ + L-ribulose-5-phosphate  (cytosol)
   Genes: MDA3823622.1

7. L-ribulose-5-phosphate 4-epimerase, EC 5.1.3.4
   L-ribulose-5-phosphate ⇌ D-Xylulose5-phosphate  (cytosol)
   Genes: MDA3823621.1

8. D-Galacturonate aldose-ketose-isomerase, EC 5.3.1.12
   D-Galacturonate ⇌ D-Tagaturonate  (cytosol)
   Genes: MDA3822598.1

9. D-Galacturonate aldose-ketose-isomerase, EC 5.3.1.12
   galacturonate ⇌ D-Tagaturonate  (cytosol)
   Genes: MDA3822598.1

10. ATP:L-xylulose 1-phosphotransferase, EC 2.7.1.5
   L-Lyxulose + ATP → L-Xylulose 1-phosphate + ADP + H+  (cytosol)
   Genes: MDA3823404.1

11. D-Mannonate:NAD+ 5-oxidoreductase, EC 1.1.1.57
   D-Mannonate + NAD ⇌ D-Fructuronate + NADH + H+  (cytosol)
   Genes: MDA3822601.1 or MDA3823148.1

12. D-glucuronate aldose-ketose-isomerase, EC 5.3.1.12
   Glucuronate ⇌ D-Fructuronate  (cytosol)
   Genes: MDA3822598.1

13. L-lyxose aldose-ketose-isomerase, EC 5.3.1.-
   L-Lyxulose ⇌ L-Lyxose  (cytosol)
   Genes: MDA3823335.1

Genes: MDA3822445.1, MDA3821764.1, MDA3823621.1, MDA3823622.1, MDA3823512.1, MDA3823620.1, MDA3824285.1, MDA3822598.1, MDA3823404.1, MDA3822601.1, MDA3823148.1, MDA3823335.1